Path2Models BMID000000142663: Tetracycline biosynthesis
Organism: Glaciecola psychrophila 170
1 reaction and 4 genes.
The model assigns no subsystems; reactions are grouped by the KEGG pathway of their KEGG reaction, so a group may be only a fragment of its pathway. Arrows are two-way because the pipeline did not curate directions.

1. Acetyl-CoA:carbon-dioxide ligase (ADP-forming), EC 6.4.1.2
   H(+) + malonyl-CoA(5-) + ADP + phosphate <-> acetyl-CoA(4-) + ATP + bicarbonate  (intracellular)
   Genes: C427_0152 or C427_0153 or C427_3335 or C427_4087
   KEGG R00742